output (mishakula-group/BioEMMA_article): menaquinol-7 biosynthesis
Organism: an organism or community that the file does not name
5 reactions and 2 genes.

1. rxn04674, EC 2.1.1.163
   S-Adenosyl-L-methionine + Demethylphylloquinone → H+ + S-Adenosyl-homocysteine + Vitamin K1  (cytosol)
   Genes: BJKHBEAE_03108

2. 1,4-dihydroxy-2-naphthoate octaprenyltransferase, EC 2.5.1.74
   1-4-Dihydroxy-2-naphthoate + Farnesylfarnesylgeraniol → PPi + CO2 + 2-Demethylmenaquinol 8  (cytosol)
   Genes: BJKHBEAE_03226

3. S-adenosylmethione:2-demthylmenaquinole methyltransferase (menaquinone 8), EC 2.1.1.163
   S-Adenosyl-L-methionine + 2-Demethylmenaquinol 8 → H+ + S-Adenosyl-homocysteine + Menaquinol 8  (cytosol)
   Genes: BJKHBEAE_03108

4. 1-4-dihydroxy-2-naphthoate-hexaprenyltransferase, EC 2.5.1.74
   1-4-Dihydroxy-2-naphthoate + all-trans-Hexaprenyl diphosphate → PPi + CO2 + 2-[(2E,6E,10E,14E,18E)-3,7,11,15,19,23-hexamethyltetracosa-2,6,10,14,18,22-hexaen-1-yl]naphthalene-1,4-diol  (cytosol)
   Genes: BJKHBEAE_03226

5. RXN-9220, EC 2.1.1.163
   S-Adenosyl-L-methionine + 2-[(2E,6E,10E,14E,18E)-3,7,11,15,19,23-hexamethyltetracosa-2,6,10,14,18,22-hexaen-1-yl]naphthalene-1,4-diol → H+ + S-Adenosyl-homocysteine + Menaquinol6  (cytosol)
   Genes: BJKHBEAE_03108

Genes: BJKHBEAE_03108, BJKHBEAE_03226